Inorganic Ion Transport and Metabolism in Phocaeicola salanitronis DSM 18170
Subsystem of KBase model GCF_000190575.1, a genome-scale metabolic model of Phocaeicola salanitronis DSM 18170. It holds 6 reactions and 8 genes.
The model file names no subsystems; reactions are grouped by the subsystem or pathway that their identifiers have in BiGG, VMH, KEGG or MetaCyc, so a group may be only a fragment of its pathway.

1. Cadmium-translocating P-type ATPase, EC 3.6.3.3, 3.6.3.46, 3.A.3.-.-
   H2O [cytosol] + ATP [cytosol] + Cd2+ [cytosol] -> ADP [cytosol] + Phosphate [cytosol] + H+ [cytosol] + Cd2+ [extracellular space]
   Genes: BACSA_RS13450

2. iron (II) transport via ABC system
   H2O [cytosol] + ATP [cytosol] + Fe2+ [extracellular space] -> ADP [cytosol] + Phosphate [cytosol] + H+ [cytosol] + Fe2+ [cytosol]
   Genes: BACSA_RS13650

3. phosphate-transporting ATPase, EC 3.6.3.27, 3.A.1.7.-, 7.3.2.1
   H2O [cytosol] + ATP [cytosol] + Phosphate [extracellular space] <-> ADP [cytosol] + 2 Phosphate [cytosol] + H+ [cytosol]
   Genes: BACSA_RS18275 and BACSA_RS18270 and BACSA_RS18285 and BACSA_RS18280

4. zinc transport via ABC system, EC 3.A.1.15.-, 7.2.2.s
   H2O [cytosol] + ATP [cytosol] + Zn2+ [extracellular space] -> ADP [cytosol] + Phosphate [cytosol] + Zn2+ [cytosol] + H+ [cytosol]
   Genes: BACSA_RS12240 and BACSA_RS16965

5. ATP phosphohydrolase (ferric-ion-transporting), EC 3.6.3.30, 7.2.2.e
   H2O [cytosol] + ATP [cytosol] + fe3 [extracellular space] -> ADP [cytosol] + Phosphate [cytosol] + H+ [cytosol] + fe3 [cytosol]

6. Mercury (Hg+2) ABC transporter
   H2O [cytosol] + ATP [cytosol] + Hg2+ [cytosol] -> ADP [cytosol] + Phosphate [cytosol] + H+ [cytosol] + Hg2+ [extracellular space]
   Genes: BACSA_RS13450

Genes: BACSA_RS13450, BACSA_RS13650, BACSA_RS18275, BACSA_RS18270, BACSA_RS18285, BACSA_RS18280, BACSA_RS12240, BACSA_RS16965